GCF_009696405.1 (pascalaldo/bigg_models_data): Exchange and demand reactions
Organism: an organism or community that the file does not name
4 reactions.

Boundary reactions, extracellular space, both ways: 5-Dehydro-D-gluconate; Propanoyl phosphate.
Boundary reactions, cytosol, leaves the system: 5-Methylthio-5-deoxy-D-ribulose 1-phosphate; Siroheme.